Phosphonate and phosphinate metabolism in Streptococcus dysgalactiae subsp. equisimilis (strain ATCC 12394 / D166B)
Subsystem of Path2Models BMID000000142595, a genome-scale metabolic model of Streptococcus dysgalactiae subsp. equisimilis (strain ATCC 12394 / D166B). It holds 2 reactions and 2 genes.
The model assigns no subsystems; reactions are grouped by the KEGG pathway of their KEGG reaction, so a group may be only a fragment of its pathway. Arrows are two-way because the pipeline did not curate directions.

reaction | equation | compartment | EC | gene rule | PMID
Phosphonoacetate phosphonohydrolase | H2O + hydrogen phosphonatoacetate(2-) ⇌ H(+) + acetate + phosphate | intracellular | 3.11.1.2 | SDE12394_06065 | -
acetyl-CoA:demethylphosphinothricin N-acetyltransferase | H(+) + CoA + N-acetyl demethylphosphinothricin ⇌ acetyl-CoA(4-) + demethyl-phosphinothricin | intracellular | 2.3.1.- | SDE12394_08315 | -